Pathway: Biosynthesis of secondary metabolites - Nocardiopsis alba (part 1 of 3)
KEGG pathway nal01110
Organism: Nocardiopsis alba (Prokaryotes > Bacteria > Actinomycetota > Nocardiopsis)
The steps and any description are KEGG's general ones. This genome's genes are matched to them by orthology.
Only part of this genome's gene assignments is listed here.
Class: Pathway map

## Valine/isoleucine biosynthesis, pyruvate => valine / 2-oxobutanoate => isoleucine (module M00019, complete in this genome)
Step 1: Pyruvate <=> (S)-2-Acetolactate. (S)-2-Acetolactate + CO2 <=> 2 Pyruvate (R00226, EC 2.2.1.6). Catalysed by acetolactate synthase I/II/III large subunit: ilvB (B005_2998), B005_3816; acetolactate synthase I/III small subunit: ilvN (B005_2999).
Step 2: (S)-2-Acetolactate <=> 3-Hydroxy-3-methyl-2-oxobutanoic acid (R05071, EC 1.1.1.86). Catalysed by ketol-acid reductoisomerase: ilvC (B005_3000).
Step 3: 3-Hydroxy-3-methyl-2-oxobutanoic acid <=> (R)-2,3-Dihydroxy-3-methylbutanoate. (R)-2,3-Dihydroxy-3-methylbutanoate + NADP+ <=> 3-Hydroxy-3-methyl-2-oxobutanoic acid + NADPH + H+ (R04440, EC 1.1.1.86). Catalysed by ketol-acid reductoisomerase: ilvC.
  Alternative to steps 2-3: (S)-2-Acetolactate => (R)-2,3-Dihydroxy-3-methylbutanoate. (R)-2,3-Dihydroxy-3-methylbutanoate + NADP+ <=> (S)-2-Acetolactate + NADPH + H+ (R04439, EC 1.1.1.86). Catalysed by ketol-acid reductoisomerase: ilvC.
Step 4: (R)-2,3-Dihydroxy-3-methylbutanoate <=> 3-Methyl-2-oxobutanoic acid. (R)-2,3-Dihydroxy-3-methylbutanoate <=> 3-Methyl-2-oxobutanoic acid + H2O (R04441, EC 4.2.1.9). Catalysed by dihydroxy-acid dehydratase: ilvD (B005_0526).
Step 5: 3-Methyl-2-oxobutanoic acid <=> L-Valine. L-Valine + 2-Oxoglutarate <=> 3-Methyl-2-oxobutanoic acid + L-Glutamate (R01214, EC 2.6.1.42). Catalysed by branched-chain amino acid aminotransferase: B005_0231, ilvE (B005_3009).
Step 6: New starting compound: 2-Oxobutanoate <=> (S)-2-Aceto-2-hydroxybutanoate. Pyruvate + 2-Oxobutanoate <=> (S)-2-Aceto-2-hydroxybutanoate + CO2 (R08648, EC 2.2.1.6). Catalysed by acetolactate synthase I/II/III large subunit: ilvB, B005_3816; acetolactate synthase I/III small subunit: ilvN.
Step 7: (S)-2-Aceto-2-hydroxybutanoate <=> (R)-3-Hydroxy-3-methyl-2-oxopentanoate (R05069, EC 1.1.1.86). Catalysed by ketol-acid reductoisomerase: ilvC.
Step 8: (R)-3-Hydroxy-3-methyl-2-oxopentanoate <=> (R)-2,3-Dihydroxy-3-methylpentanoate. (R)-2,3-Dihydroxy-3-methylpentanoate + NADP+ <=> (R)-3-Hydroxy-3-methyl-2-oxopentanoate + NADPH + H+ (R05068, EC 1.1.1.86). Catalysed by ketol-acid reductoisomerase: ilvC.
Step 9: (R)-2,3-Dihydroxy-3-methylpentanoate <=> (S)-3-Methyl-2-oxopentanoic acid. (R)-2,3-Dihydroxy-3-methylpentanoate <=> (S)-3-Methyl-2-oxopentanoic acid + H2O (R05070, EC 4.2.1.9). Catalysed by dihydroxy-acid dehydratase: ilvD.
Step 10: (S)-3-Methyl-2-oxopentanoic acid <=> L-Isoleucine. L-Isoleucine + 2-Oxoglutarate <=> (S)-3-Methyl-2-oxopentanoic acid + L-Glutamate (R02199, EC 2.6.1.42). Catalysed by branched-chain amino acid aminotransferase: B005_0231, ilvE.

## Histidine biosynthesis, PRPP => histidine (module M00026, complete in this genome)
Step 1: 5-Phospho-alpha-D-ribose 1-diphosphate <=> 1-(5-Phospho-D-ribosyl)-ATP. 1-(5-Phospho-D-ribosyl)-ATP + Diphosphate <=> ATP + 5-Phospho-alpha-D-ribose 1-diphosphate (R01071, EC 2.4.2.17). Catalysed by ATP phosphoribosyltransferase: hisG (B005_1764).
Step 2: 1-(5-Phospho-D-ribosyl)-ATP <=> Phosphoribosyl-AMP. 1-(5-Phospho-D-ribosyl)-ATP + H2O <=> Phosphoribosyl-AMP + Diphosphate (R04035, EC 3.6.1.31). Catalysed by phosphoribosyl-ATP pyrophosphohydrolase: hisE (B005_1765).
Step 3: Phosphoribosyl-AMP <=> 5-(5-Phospho-D-ribosylaminoformimino)-1-(5-phosphoribosyl)-imidazole-4-carboxamide. Phosphoribosyl-AMP + H2O <=> 5-(5-Phospho-D-ribosylaminoformimino)-1-(5-phosphoribosyl)-imidazole-4-carboxamide (R04037, EC 3.5.4.19). Catalysed by phosphoribosyl-AMP cyclohydrolase: B005_3845.
Step 4: 5-(5-Phospho-D-ribosylaminoformimino)-1-(5-phosphoribosyl)-imidazole-4-carboxamide <=> N-(5'-Phospho-D-1'-ribulosylformimino)-5-amino-1-(5''-phospho-D-ribosyl)-4-imidazolecarboxamide (R04640, EC 5.3.1.16). Catalysed by phosphoribosyl isomerase A: B005_3838.
Step 5: N-(5'-Phospho-D-1'-ribulosylformimino)-5-amino-1-(5''-phospho-D-ribosyl)-4-imidazolecarboxamide <=> D-erythro-1-(Imidazol-4-yl)glycerol 3-phosphate. N-(5'-Phospho-D-1'-ribulosylformimino)-5-amino-1-(5''-phospho-D-ribosyl)-4-imidazolecarboxamide + L-Glutamine <=> D-erythro-1-(Imidazol-4-yl)glycerol 3-phosphate + 1-(5'-Phosphoribosyl)-5-amino-4-imidazolecarboxamide + L-Glutamate (R04558, EC 4.3.2.10). Catalysed by imidazole glycerol-phosphate synthase subunit HisF: hisF (B005_3839); imidazole glycerol-phosphate synthase subunit HisH: hisH (B005_3837).
Step 6: D-erythro-1-(Imidazol-4-yl)glycerol 3-phosphate <=> 3-(Imidazol-4-yl)-2-oxopropyl phosphate. D-erythro-1-(Imidazol-4-yl)glycerol 3-phosphate <=> 3-(Imidazol-4-yl)-2-oxopropyl phosphate + H2O (R03457, EC 4.2.1.19). Catalysed by imidazoleglycerol-phosphate dehydratase: hisB (B005_3835).
Step 7: 3-(Imidazol-4-yl)-2-oxopropyl phosphate <=> L-Histidinol phosphate. L-Histidinol phosphate + 2-Oxoglutarate <=> 3-(Imidazol-4-yl)-2-oxopropyl phosphate + L-Glutamate (R03243, EC 2.6.1.9). Catalysed by histidinol-phosphate aminotransferase: B005_2221, B005_3834.
Step 8: L-Histidinol phosphate <=> L-Histidinol. L-Histidinol phosphate + H2O <=> L-Histidinol + Orthophosphate (R03013, EC 3.1.3.15). Catalysed by histidinol-phosphatase: hisN (B005_0966).
Step 9: L-Histidinol <=> L-Histidinal. L-Histidinol + NAD+ <=> L-Histidinal + NADH + H+ (R03012, EC 1.1.1.23). Catalysed by histidinol dehydrogenase: hisD (B005_3833).
Step 10: L-Histidinal <=> L-Histidine. L-Histidinal + H2O + NAD+ <=> L-Histidine + NADH + H+ (R01163, EC 1.1.1.23). Catalysed by histidinol dehydrogenase: hisD.

## Heme biosynthesis, plants and bacteria, glutamate => heme (module M00121, complete in this genome)
Step 1: L-Glutamate <=> L-Glutamyl-tRNA(Glu). tRNA(Glu) + L-Glutamate + ATP <=> L-Glutamyl-tRNA(Glu) + Diphosphate + AMP (R05578, EC 6.1.1.17). Catalysed by glutamyl-tRNA synthetase: gltX (B005_3017).
Step 2: L-Glutamyl-tRNA(Glu) <=> (S)-4-Amino-5-oxopentanoate. L-Glutamyl-tRNA(Glu) + NADPH + H+ <=> (S)-4-Amino-5-oxopentanoate + tRNA(Glu) + NADP+ (R04109, EC 1.2.1.70). Catalysed by glutamyl-tRNA reductase: hemA (B005_1553).
Step 3: (S)-4-Amino-5-oxopentanoate <=> 5-Aminolevulinate. 5-Aminolevulinate <=> (S)-4-Amino-5-oxopentanoate (R02272, EC 5.4.3.8). Catalysed by glutamate-1-semialdehyde 2,1-aminomutase: hemL (B005_1540).
Step 4: 5-Aminolevulinate <=> Porphobilinogen. 2 5-Aminolevulinate <=> Porphobilinogen + 2 H2O (R00036, EC 4.2.1.24). Catalysed by porphobilinogen synthase: B005_1550.
Step 5: Porphobilinogen <=> Hydroxymethylbilane. 4 Porphobilinogen + H2O <=> Hydroxymethylbilane + 4 Ammonia (R00084, EC 2.5.1.61). Catalysed by hydroxymethylbilane synthase: hemC (B005_1552).
Step 6: Hydroxymethylbilane <=> Uroporphyrinogen III. Hydroxymethylbilane <=> Uroporphyrinogen III + H2O (R03165, EC 4.2.1.75). Catalysed by uroporphyrinogen-III synthase: B005_0241.
Step 7: Uroporphyrinogen III <=> Coproporphyrinogen III. Uroporphyrinogen III <=> Coproporphyrinogen III + 4 CO2 (R03197, EC 4.1.1.37). Catalysed by uroporphyrinogen decarboxylase: hemE (B005_5374).
Step 8: Coproporphyrinogen III <=> Protoporphyrinogen IX. Coproporphyrinogen III + 2 S-Adenosyl-L-methionine <=> Protoporphyrinogen IX + 2 CO2 + 2 L-Methionine + 2 5'-Deoxyadenosine (R06895, EC 1.3.98.3). Catalysed by oxygen-independent coproporphyrinogen III oxidase: B005_1282.
Step 9: Protoporphyrinogen IX <=> Protoporphyrin. Protoporphyrinogen IX + 3 Oxygen <=> Protoporphyrin + 3 Hydrogen peroxide (R03222, EC 1.3.3.4). Catalysed by protoporphyrinogen/coproporphyrinogen III oxidase: B005_4234, hemG (B005_5372).
Step 10: Protoporphyrin <=> Heme. Protoporphyrin + Fe2+ <=> Heme + 2 H+ (R00310, EC 4.98.1.1). Catalysed by protoporphyrin/coproporphyrin ferrochelatase: hemH (B005_5434).

## C5 isoprenoid biosynthesis, non-mevalonate pathway (module M00096, complete in this genome)
Step 1: D-Glyceraldehyde 3-phosphate + Pyruvate <=> 1-Deoxy-D-xylulose 5-phosphate. Pyruvate + D-Glyceraldehyde 3-phosphate <=> 1-Deoxy-D-xylulose 5-phosphate + CO2 (R05636, EC 2.2.1.7). Catalysed by 1-deoxy-D-xylulose-5-phosphate synthase: dxs (B005_5386).
Step 2: 1-Deoxy-D-xylulose 5-phosphate <=> 2-C-Methyl-D-erythritol 4-phosphate. 2-C-Methyl-D-erythritol 4-phosphate + NADP+ <=> 1-Deoxy-D-xylulose 5-phosphate + NADPH + H+ (R05688, EC 1.1.1.267). Catalysed by 1-deoxy-D-xylulose-5-phosphate reductoisomerase: dxr (B005_0767).
Step 3: 2-C-Methyl-D-erythritol 4-phosphate <=> 4-(Cytidine 5'-diphospho)-2-C-methyl-D-erythritol. 2-C-Methyl-D-erythritol 4-phosphate + CTP <=> 4-(Cytidine 5'-diphospho)-2-C-methyl-D-erythritol + Diphosphate (R05633, EC 2.7.7.60). Catalysed by 2-C-methyl-D-erythritol 4-phosphate cytidylyltransferase: B005_1042.
Step 4: 4-(Cytidine 5'-diphospho)-2-C-methyl-D-erythritol <=> 2-Phospho-4-(cytidine 5'-diphospho)-2-C-methyl-D-erythritol. 4-(Cytidine 5'-diphospho)-2-C-methyl-D-erythritol + ATP <=> 2-Phospho-4-(cytidine 5'-diphospho)-2-C-methyl-D-erythritol + ADP (R05634, EC 2.7.1.148). Catalysed by 4-diphosphocytidyl-2-C-methyl-D-erythritol kinase: ispE (B005_1174).
Step 5: 2-Phospho-4-(cytidine 5'-diphospho)-2-C-methyl-D-erythritol <=> 2-C-Methyl-D-erythritol 2,4-cyclodiphosphate. 2-Phospho-4-(cytidine 5'-diphospho)-2-C-methyl-D-erythritol <=> 2-C-Methyl-D-erythritol 2,4-cyclodiphosphate + CMP (R05637, EC 4.6.1.12). Catalysed by 2-C-methyl-D-erythritol 2,4-cyclodiphosphate synthase: ispF (B005_1501).
Step 6: 2-C-Methyl-D-erythritol 2,4-cyclodiphosphate <=> 1-Hydroxy-2-methyl-2-butenyl 4-diphosphate. 2-C-Methyl-D-erythritol 2,4-cyclodiphosphate + 2 Reduced ferredoxin <=> 1-Hydroxy-2-methyl-2-butenyl 4-diphosphate + H2O + 2 Oxidized ferredoxin (R08689, EC 1.17.7.1). Catalysed by (E)-4-hydroxy-3-methylbut-2-enyl-diphosphate synthase: ispG (B005_0765). Alternatively: 1-Hydroxy-2-methyl-2-butenyl 4-diphosphate + H2O + Oxidized flavodoxin <=> 2-C-Methyl-D-erythritol 2,4-cyclodiphosphate + Reduced flavodoxin (R10859, EC 1.17.7.3). Catalysed by (E)-4-hydroxy-3-methylbut-2-enyl-diphosphate synthase: ispG.
Step 7: 1-Hydroxy-2-methyl-2-butenyl 4-diphosphate <=> Isopentenyl diphosphate. 1-Hydroxy-2-methyl-2-butenyl 4-diphosphate + 2 Reduced ferredoxin + 2 H+ <=> Isopentenyl diphosphate + 2 Oxidized ferredoxin + H2O (R05884, EC 1.17.7.4). Catalysed by 4-hydroxy-3-methylbut-2-en-1-yl diphosphate reductase: ispH (B005_2917).
Step 8: Isopentenyl diphosphate <=> Dimethylallyl diphosphate (R01123, EC 5.3.3.2). Catalysed by isopentenyl-diphosphate Delta-isomerase: idi (B005_4059).

## Siroheme biosynthesis, glutamyl-tRNA => siroheme (module M00846, complete in this genome)
Step 1: L-Glutamyl-tRNA(Glu) <=> (S)-4-Amino-5-oxopentanoate. Reaction R04109 (hemA), as in step 2 of module M00121.
Step 2: (S)-4-Amino-5-oxopentanoate <=> 5-Aminolevulinate. Reaction R02272 (hemL), as in step 3 of module M00121.
Step 3: 5-Aminolevulinate <=> Porphobilinogen. Reaction R00036 (B005_1550), as in step 4 of module M00121.
Step 4: Porphobilinogen <=> Hydroxymethylbilane. Reaction R00084 (hemC), as in step 5 of module M00121.
Step 5: Hydroxymethylbilane <=> Uroporphyrinogen III. Reaction R03165 (B005_0241), as in step 6 of module M00121.
Step 6: Uroporphyrinogen III <=> Precorrin 2. 2 S-Adenosyl-L-methionine + Uroporphyrinogen III <=> 2 S-Adenosyl-L-homocysteine + Precorrin 2 (R03194, EC 2.1.1.107). Catalysed by uroporphyrin-III C-methyltransferase / precorrin-2 dehydrogenase / sirohydrochlorin ferrochelatase: cobA (B005_0537).
Step 7: Precorrin 2 <=> Sirohydrochlorin. Precorrin 2 + NAD+ <=> Sirohydrochlorin + NADH + H+ (R03947, EC 1.3.1.76). Catalysed by uroporphyrin-III C-methyltransferase / precorrin-2 dehydrogenase / sirohydrochlorin ferrochelatase: cobA.
Step 8: Sirohydrochlorin <=> Siroheme. Siroheme + 2 H+ <=> Fe2+ + Sirohydrochlorin (R02864, EC 4.99.1.4). Catalysed by uroporphyrin-III C-methyltransferase / precorrin-2 dehydrogenase / sirohydrochlorin ferrochelatase: cobA.

## Tryptophan biosynthesis, chorismate => tryptophan (module M00023, complete in this genome)
Step 1: Chorismate <=> Anthranilate. Chorismate + Ammonia <=> Anthranilate + Pyruvate + H2O (R00985, EC 4.1.3.27). Catalysed by anthranilate synthase: B005_4070. Alternatively: Chorismate + L-Glutamine <=> Anthranilate + Pyruvate + L-Glutamate (R00986, EC 4.1.3.27). Catalysed by anthranilate synthase: B005_4070.
Step 2: Anthranilate <=> N-(5-Phospho-D-ribosyl)anthranilate. N-(5-Phospho-D-ribosyl)anthranilate + Diphosphate <=> Anthranilate + 5-Phospho-alpha-D-ribose 1-diphosphate (R01073, EC 2.4.2.18). Catalysed by anthranilate phosphoribosyltransferase: trpD (B005_0100).
Step 3: N-(5-Phospho-D-ribosyl)anthranilate <=> 1-(2-Carboxyphenylamino)-1-deoxy-D-ribulose 5-phosphate (R03509, EC 5.3.1.24). Catalysed by phosphoribosyl isomerase A: B005_3838.
Step 4: 1-(2-Carboxyphenylamino)-1-deoxy-D-ribulose 5-phosphate <=> Indoleglycerol phosphate. 1-(2-Carboxyphenylamino)-1-deoxy-D-ribulose 5-phosphate <=> Indoleglycerol phosphate + CO2 + H2O (R03508, EC 4.1.1.48). Catalysed by indole-3-glycerol phosphate synthase: trpC (B005_3850).
Step 5: Indoleglycerol phosphate <=> L-Tryptophan. L-Serine + Indoleglycerol phosphate <=> L-Tryptophan + D-Glyceraldehyde 3-phosphate + H2O (R02722, EC 4.2.1.20). Catalysed by tryptophan synthase alpha chain: trpA (B005_3852); tryptophan synthase beta chain: trpB (B005_3851).

## Glyoxylate cycle (module M00012, complete in this genome)
Step 1: Acetyl-CoA + Oxaloacetate <=> Citrate. Citrate + CoA <=> Acetyl-CoA + H2O + Oxaloacetate (R00351, EC 2.3.3.1). Catalysed by citrate synthase: gltA (B005_2438).
Step 2: Citrate <=> cis-Aconitate. Citrate <=> cis-Aconitate + H2O (R01325, EC 4.2.1.3). Catalysed by aconitate hydratase: acnA (B005_5398).
Step 3: cis-Aconitate <=> Isocitrate. Isocitrate <=> cis-Aconitate + H2O (R01900, EC 4.2.1.3). Catalysed by aconitate hydratase: acnA.
Step 4: Isocitrate <=> Glyoxylate. Isocitrate <=> Succinate + Glyoxylate (R00479, EC 4.1.3.1). Catalysed by isocitrate/methylisocitrate lyase: aceA (B005_4023).
Step 5: Acetyl-CoA + Glyoxylate <=> (S)-Malate. (S)-Malate + CoA <=> Acetyl-CoA + H2O + Glyoxylate (R00472, EC 2.3.3.9). Catalysed by malate synthase: aceB (B005_3584).
Step 6: (S)-Malate <=> Oxaloacetate. (S)-Malate + NAD+ <=> Oxaloacetate + NADH + H+ (R00342, EC 1.1.1.37). Catalysed by malate dehydrogenase: B005_3677.

## Threonine biosynthesis, aspartate => homoserine => threonine (module M00018, complete in this genome)
Step 1: L-Aspartate <=> 4-Phospho-L-aspartate. ATP + L-Aspartate <=> ADP + 4-Phospho-L-aspartate (R00480, EC 2.7.2.4). Catalysed by aspartate kinase: B005_2029.
Step 2: 4-Phospho-L-aspartate <=> L-Aspartate 4-semialdehyde. L-Aspartate 4-semialdehyde + Orthophosphate + NADP+ <=> 4-Phospho-L-aspartate + NADPH + H+ (R02291, EC 1.2.1.11). Catalysed by aspartate-semialdehyde dehydrogenase: asd (B005_2030).
Step 3: L-Aspartate 4-semialdehyde <=> L-Homoserine. L-Homoserine + NAD+ <=> L-Aspartate 4-semialdehyde + NADH + H+ (R01773, EC 1.1.1.3). Catalysed by homoserine dehydrogenase: hom (B005_3191). Alternatively: L-Homoserine + NADP+ <=> L-Aspartate 4-semialdehyde + NADPH + H+ (R01775, EC 1.1.1.3). Catalysed by homoserine dehydrogenase: hom.
Step 4: L-Homoserine <=> O-Phospho-L-homoserine. ATP + L-Homoserine <=> ADP + O-Phospho-L-homoserine (R01771, EC 2.7.1.39). Catalysed by homoserine kinase: thrB (B005_3193).
Step 5: O-Phospho-L-homoserine <=> L-Threonine. O-Phospho-L-homoserine + H2O <=> L-Threonine + Orthophosphate (R01466, EC 4.2.3.1). Catalysed by threonine synthase: B005_1379, B005_3192.

## Lycopene biosynthesis, geranylgeranyl-PP => lycopene (module M00097, complete in this genome)
Step 1: Geranylgeranyl diphosphate <=> Prephytoene diphosphate. 2 Geranylgeranyl diphosphate <=> Diphosphate + Prephytoene diphosphate (R02065, EC 2.5.1.32). Catalysed by 15-cis-phytoene synthase: B005_0710.
Step 2: Prephytoene diphosphate <=> 15-cis-Phytoene. Prephytoene diphosphate <=> Diphosphate + 15-cis-Phytoene (R04218, EC 2.5.1.32). Catalysed by 15-cis-phytoene synthase: B005_0710.
Step 3: 15-cis-Phytoene <=> 15,9'-dicis-Phytofluene. Reaction R09653.
Step 4: 15,9'-dicis-Phytofluene <=> 9,15,9'-tricis-zeta-Carotene. Reaction R09654.
Step 5: 9,15,9'-tricis-zeta-Carotene <=> 9,9'-dicis-zeta-Carotene. Reaction R09655.
Step 6: 9,9'-dicis-zeta-Carotene <=> 7,9,9'-tricis-Neurosporene. Reaction R09656.
Step 7: 7,9,9'-tricis-Neurosporene <=> 7,9,7',9'-tetracis-Lycopene. Reaction R09658.
Step 8: 7,9,7',9'-tetracis-Lycopene <=> Lycopene. Reaction R07512.
Step 9: From the product of step 2: 15-cis-Phytoene <=> all-trans-Phytofluene. 15-cis-Phytoene + Acceptor <=> all-trans-Phytofluene + Reduced acceptor (R09692, EC 1.3.99.28, 1.3.99.29, 1.3.99.31). Catalysed by phytoene desaturase: crtI (B005_0711).
Step 10: all-trans-Phytofluene <=> all-trans-zeta-Carotene. all-trans-Phytofluene + Acceptor <=> all-trans-zeta-Carotene + Reduced acceptor (R04787, EC 1.3.99.28, 1.3.99.29, 1.3.99.31). Catalysed by phytoene desaturase: crtI.
Step 11: all-trans-zeta-Carotene <=> all-trans-Neurosporene. all-trans-zeta-Carotene + Reduced acceptor + Oxygen <=> all-trans-Neurosporene + 2 H2O + Acceptor (R04798, EC 1.3.99.26, 1.3.99.28, 1.3.99.31). Catalysed by phytoene desaturase: crtI.
Step 12: all-trans-Neurosporene <=> Lycopene. all-trans-Neurosporene + Reduced acceptor + Oxygen <=> Lycopene + Acceptor + 2 H2O (R04800, EC 1.3.99.26, 1.3.99.31). Catalysed by phytoene desaturase: crtI.

## Ornithine-ammonia cycle (module M00978, complete in this genome)
Step 1: Ammonia <=> L-Glutamine. ATP + L-Glutamate + Ammonia <=> ADP + Orthophosphate + L-Glutamine (R00253, EC 6.3.1.2). Catalysed by glutamine synthetase: B005_0144, B005_0158.
Step 2: L-Glutamine <=> Carbamoyl phosphate. 2 ATP + L-Glutamine + HCO3- + H2O <=> 2 ADP + Orthophosphate + L-Glutamate + Carbamoyl phosphate (R00575, EC 6.3.5.5). Catalysed by carbamoyl-phosphate synthase large subunit: carB (B005_0061), B005_0368; carbamoyl-phosphate synthase small subunit: carA (B005_0062).
Step 3: Carbamoyl phosphate <=> L-Citrulline. Carbamoyl phosphate + L-Ornithine <=> Orthophosphate + L-Citrulline (R01398, EC 2.1.3.3). Catalysed by ornithine carbamoyltransferase: argF (B005_0019).
Step 4: L-Citrulline <=> N-(L-Arginino)succinate. ATP + L-Citrulline + L-Aspartate <=> AMP + Diphosphate + N-(L-Arginino)succinate (R01954, EC 6.3.4.5). Catalysed by argininosuccinate synthase: argG (B005_0639).
Step 5: N-(L-Arginino)succinate <=> L-Arginine. N-(L-Arginino)succinate <=> Fumarate + L-Arginine (R01086, EC 4.3.2.1). Catalysed by argininosuccinate lyase: argH (B005_0017).
Step 6: L-Arginine <=> CO2 + Ammonia. L-Arginine + 2 H2O <=> L-Ornithine + CO2 + 2 Ammonia (R13308, EC 3.5.3.27). Catalysed by arginine dihydrolase: B005_4578.

## Pantothenate biosynthesis, valine/L-aspartate => pantothenate (module M00119, complete in this genome)
Step 1: L-Valine <=> 3-Methyl-2-oxobutanoic acid. Reaction R01214 (B005_0231, ilvE), as in step 5 of module M00019.
Step 2: 3-Methyl-2-oxobutanoic acid <=> 2-Dehydropantoate. 5,10-Methylenetetrahydrofolate + 3-Methyl-2-oxobutanoic acid + H2O <=> Tetrahydrofolate + 2-Dehydropantoate (R01226, EC 2.1.2.11). Catalysed by 3-methyl-2-oxobutanoate hydroxymethyltransferase: panB (B005_0163).
Step 3: 2-Dehydropantoate <=> (R)-Pantoate. (R)-Pantoate + NADP+ <=> 2-Dehydropantoate + NADPH + H+ (R02472, EC 1.1.1.169). Catalysed by 2-dehydropantoate 2-reductase: B005_4221.
Step 4: New starting compound: L-Aspartate <=> beta-Alanine. L-Aspartate <=> beta-Alanine + CO2 (R00489, EC 4.1.1.11, 4.1.1.15). Catalysed by aspartate 1-decarboxylase: panD (B005_4114); glutamate decarboxylase: B005_2430.
Step 5: (R)-Pantoate + beta-Alanine <=> Pantothenate. ATP + (R)-Pantoate + beta-Alanine <=> AMP + Diphosphate + Pantothenate (R02473, EC 6.3.2.1). Catalysed by pantoate--beta-alanine ligase: panC (B005_2568).

## Leucine biosynthesis, 2-oxoisovalerate => 2-oxoisocaproate (module M00432, complete in this genome)
Step 1: 3-Methyl-2-oxobutanoic acid + Acetyl-CoA <=> alpha-Isopropylmalate. alpha-Isopropylmalate + CoA <=> Acetyl-CoA + 3-Methyl-2-oxobutanoic acid + H2O (R01213, EC 2.3.3.13). Catalysed by 2-isopropylmalate synthase: B005_3010, leuA (B005_3633).
Step 2: alpha-Isopropylmalate <=> (2R,3S)-3-Isopropylmalate. alpha-Isopropylmalate <=> 2-Isopropylmaleate + H2O (R03968, EC 4.2.1.33). Catalysed by 3-isopropylmalate/(R)-2-methylmalate dehydratase large subunit: leuC (B005_3028); 3-isopropylmalate/(R)-2-methylmalate dehydratase small subunit: leuD (B005_3029). Then: (2R,3S)-3-Isopropylmalate <=> 2-Isopropylmaleate + H2O (R04001, EC 4.2.1.33). Catalysed by 3-isopropylmalate/(R)-2-methylmalate dehydratase large subunit: leuC; 3-isopropylmalate/(R)-2-methylmalate dehydratase small subunit: leuD.
Step 3: (2R,3S)-3-Isopropylmalate => 4-Methyl-2-oxopentanoate. (2R,3S)-3-Isopropylmalate + NAD+ <=> (2S)-2-Isopropyl-3-oxosuccinate + NADH + H+ (R04426, EC 1.1.1.85). Catalysed by 3-isopropylmalate dehydrogenase: leuB (B005_3008). Then: 4-Methyl-2-oxopentanoate + CO2 <=> (2S)-2-Isopropyl-3-oxosuccinate (R01652). Non-enzymatic.

## Menaquinone biosynthesis, chorismate (+ polyprenyl-PP) => menaquinol (module M00116, partly present)
Step 1: Chorismate <=> Isochorismate (R01717, EC 5.4.4.2). Catalysed by isochorismate synthase: dhbC (B005_4270); menaquinone-specific isochorismate synthase: B005_5227.
Step 2: Isochorismate <=> 2-Succinyl-5-enolpyruvyl-6-hydroxy-3-cyclohexene-1-carboxylate. Isochorismate + 2-Oxoglutarate <=> 2-Succinyl-5-enolpyruvyl-6-hydroxy-3-cyclohexene-1-carboxylate + CO2 (R08165, EC 2.2.1.9). Catalysed by 2-succinyl-5-enolpyruvyl-6-hydroxy-3-cyclohexene-1-carboxylate synthase: menD (B005_5232).
Step 3: 2-Succinyl-5-enolpyruvyl-6-hydroxy-3-cyclohexene-1-carboxylate <=> (1R,6R)-6-Hydroxy-2-succinylcyclohexa-2,4-diene-1-carboxylate. Reaction R08166.
Step 4: (1R,6R)-6-Hydroxy-2-succinylcyclohexa-2,4-diene-1-carboxylate <=> 2-Succinylbenzoate. 2-Succinylbenzoate + H2O <=> (1R,6R)-6-Hydroxy-2-succinylcyclohexa-2,4-diene-1-carboxylate (R04031, EC 4.2.1.113). Catalysed by o-succinylbenzoate synthase: B005_3515, B005_5233.
Step 5: 2-Succinylbenzoate <=> 2-Succinylbenzoyl-CoA. ATP + 2-Succinylbenzoate + CoA <=> AMP + Diphosphate + 2-Succinylbenzoyl-CoA (R04030, EC 6.2.1.26). Catalysed by o-succinylbenzoate---CoA ligase: B005_5235.
Step 6: 2-Succinylbenzoyl-CoA <=> 1,4-Dihydroxy-2-naphthoyl-CoA. 2-Succinylbenzoyl-CoA <=> 1,4-Dihydroxy-2-naphthoyl-CoA + H2O (R07263, EC 4.1.3.36). Catalysed by naphthoate synthase: menB (B005_5234).
Step 7: 1,4-Dihydroxy-2-naphthoyl-CoA <=> 1,4-Dihydroxy-2-naphthoate. Reaction R07262.
Step 8: 1,4-Dihydroxy-2-naphthoate + all-trans-Polyprenyl diphosphate <=> Demethylmenaquinol. all-trans-Polyprenyl diphosphate + 1,4-Dihydroxy-2-naphthoate <=> Demethylmenaquinol + Diphosphate + CO2 (R10757, EC 2.5.1.74). Catalysed by 1,4-dihydroxy-2-naphthoate polyprenyltransferase: menA (B005_3540).
Step 9: Demethylmenaquinol <=> Menaquinol. Demethylmenaquinol + S-Adenosyl-L-methionine <=> Menaquinol + S-Adenosyl-L-homocysteine (R09736, EC 2.1.1.163). Catalysed by demethylmenaquinone methyltransferase / 2-methoxy-6-polyprenyl-1,4-benzoquinol methylase: B005_2608.

## Lysine biosynthesis, DAP aminotransferase pathway, aspartate => lysine (module M00527, partly present)
Step 1: L-Aspartate <=> 4-Phospho-L-aspartate. Reaction R00480 (B005_2029), as in step 1 of module M00018.
Step 2: 4-Phospho-L-aspartate <=> L-Aspartate 4-semialdehyde. Reaction R02291 (asd), as in step 2 of module M00018.
Step 3: L-Aspartate 4-semialdehyde <=> (2S,4S)-4-Hydroxy-2,3,4,5-tetrahydrodipicolinate. Reaction R10147.
Step 4: (2S,4S)-4-Hydroxy-2,3,4,5-tetrahydrodipicolinate <=> 2,3,4,5-Tetrahydrodipicolinate. 2,3,4,5-Tetrahydrodipicolinate + NAD+ + H2O <=> (2S,4S)-4-Hydroxy-2,3,4,5-tetrahydrodipicolinate + NADH + H+ (R04198, EC 1.17.1.8). Catalysed by 4-hydroxy-tetrahydrodipicolinate reductase: dapB (B005_3537). Alternatively: 2,3,4,5-Tetrahydrodipicolinate + NADP+ + H2O <=> (2S,4S)-4-Hydroxy-2,3,4,5-tetrahydrodipicolinate + NADPH + H+ (R04199, EC 1.17.1.8). Catalysed by 4-hydroxy-tetrahydrodipicolinate reductase: dapB.
Step 5: 2,3,4,5-Tetrahydrodipicolinate <=> LL-2,6-Diaminoheptanedioate. Reaction R07613.
Step 6: LL-2,6-Diaminoheptanedioate <=> meso-2,6-Diaminoheptanedioate (R02735, EC 5.1.1.7). Catalysed by diaminopimelate epimerase: dapF (B005_3576).
Step 7: meso-2,6-Diaminoheptanedioate <=> L-Lysine. meso-2,6-Diaminoheptanedioate <=> L-Lysine + CO2 (R00451, EC 4.1.1.20). Catalysed by diaminopimelate decarboxylase: lysA (B005_3190).

## Shikimate pathway, phosphoenolpyruvate + erythrose-4P => chorismate (module M00022, partly present)
Step 1: Phosphoenolpyruvate + D-Erythrose 4-phosphate <=> 2-Dehydro-3-deoxy-D-arabino-heptonate 7-phosphate. Phosphoenolpyruvate + D-Erythrose 4-phosphate + H2O <=> 2-Dehydro-3-deoxy-D-arabino-heptonate 7-phosphate + Orthophosphate (R01826, EC 2.5.1.54). Catalysed by 3-deoxy-7-phosphoheptulonate synthase: B005_3304; 3-deoxy-7-phosphoheptulonate synthase: aroF (B005_0082).
Step 2: 2-Dehydro-3-deoxy-D-arabino-heptonate 7-phosphate <=> 3-Dehydroquinate. 2-Dehydro-3-deoxy-D-arabino-heptonate 7-phosphate <=> 3-Dehydroquinate + Orthophosphate (R03083, EC 4.2.3.4). Catalysed by 3-dehydroquinate synthase: aroB (B005_3778).
Step 3: 3-Dehydroquinate <=> 3-Dehydroshikimate. 3-Dehydroquinate <=> 3-Dehydroshikimate + H2O (R03084, EC 4.2.1.10). Catalysed by 3-dehydroquinate dehydratase II: aroQ (B005_4159).
Step 4: 3-Dehydroshikimate <=> Shikimate. Reaction R02413.
Step 5: Shikimate <=> Shikimate 3-phosphate. ATP + Shikimate <=> ADP + Shikimate 3-phosphate (R02412, EC 2.7.1.71). Catalysed by shikimate kinase: B005_3777.
Step 6: Shikimate 3-phosphate <=> 5-O-(1-Carboxyvinyl)-3-phosphoshikimate. Phosphoenolpyruvate + Shikimate 3-phosphate <=> Orthophosphate + 5-O-(1-Carboxyvinyl)-3-phosphoshikimate (R03460, EC 2.5.1.19). Catalysed by 3-phosphoshikimate 1-carboxyvinyltransferase: aroA (B005_0963).
Step 7: 5-O-(1-Carboxyvinyl)-3-phosphoshikimate <=> Chorismate. 5-O-(1-Carboxyvinyl)-3-phosphoshikimate <=> Chorismate + Orthophosphate (R01714, EC 4.2.3.5). Catalysed by chorismate synthase: aroC (B005_3776).

## Riboflavin biosynthesis, plants and bacteria, GTP => riboflavin/FMN/FAD (module M00125, partly present)
Step 1: GTP <=> 2,5-Diamino-6-(5-phospho-D-ribosylamino)pyrimidin-4(3H)-one. GTP + 4 H2O <=> Formate + 2,5-Diamino-6-(5-phospho-D-ribosylamino)pyrimidin-4(3H)-one + 2 Orthophosphate (R00425, EC 3.5.4.25). Catalysed by GTP cyclohydrolase II: B005_4513; 3,4-dihydroxy 2-butanone 4-phosphate synthase / GTP cyclohydrolase II: ribA (B005_3764).
Step 2: 2,5-Diamino-6-(5-phospho-D-ribosylamino)pyrimidin-4(3H)-one <=> 5-Amino-6-(5'-phosphoribosylamino)uracil. Reaction R03459.
Step 3: 5-Amino-6-(5'-phosphoribosylamino)uracil <=> 5-Amino-6-(5'-phospho-D-ribitylamino)uracil. Reaction R03458.
Step 4: 5-Amino-6-(5'-phospho-D-ribitylamino)uracil <=> 5-Amino-6-(1-D-ribitylamino)uracil. Reaction R07280.
Step 5: New starting compound: D-Ribulose 5-phosphate <=> L-3,4-Dihydroxybutan-2-one 4-phosphate. D-Ribulose 5-phosphate <=> L-3,4-Dihydroxybutan-2-one 4-phosphate + Formate (R07281, EC 4.1.99.12). Catalysed by 3,4-dihydroxy 2-butanone 4-phosphate synthase / GTP cyclohydrolase II: ribA.
Step 6: 5-Amino-6-(1-D-ribitylamino)uracil + L-3,4-Dihydroxybutan-2-one 4-phosphate <=> 6,7-Dimethyl-8-(D-ribityl)lumazine. 5-Amino-6-(1-D-ribitylamino)uracil + L-3,4-Dihydroxybutan-2-one 4-phosphate <=> 6,7-Dimethyl-8-(D-ribityl)lumazine + 2 H2O + Orthophosphate (R04457, EC 2.5.1.78). Catalysed by 6,7-dimethyl-8-ribityllumazine synthase: ribH (B005_3765).
Step 7: 6,7-Dimethyl-8-(D-ribityl)lumazine <=> Riboflavin. 2 6,7-Dimethyl-8-(D-ribityl)lumazine <=> Riboflavin + 5-Amino-6-(1-D-ribitylamino)uracil (R00066, EC 2.5.1.9). Catalysed by riboflavin synthase: ribE (B005_3763).
Step 8: Riboflavin <=> FMN. ATP + Riboflavin <=> ADP + FMN (R00549, EC 2.7.1.26). Catalysed by riboflavin kinase / FMN adenylyltransferase: ribF (B005_0720).
Step 9: FMN <=> FAD. ATP + FMN <=> Diphosphate + FAD (R00161, EC 2.7.7.2). Catalysed by riboflavin kinase / FMN adenylyltransferase: ribF.

## Photorespiration (module M00532, partly present)
Step 1: D-Ribulose 1,5-bisphosphate <=> 2-Phosphoglycolate + 3-Phospho-D-glycerate. Reaction R03140.
Step 2: 2-Phosphoglycolate <=> Glycolate. Reaction R01334.
Step 3: Glycolate + Oxygen <=> Glyoxylate + Hydrogen peroxide (R00475, EC 1.1.3.15). Catalysed by glycolate dehydrogenase FAD-linked subunit: B005_3583, B005_4784; glycolate dehydrogenase FAD-binding subunit: B005_3582; glycolate dehydrogenase iron-sulfur subunit: B005_3581.
